Propanoate metabolism in Photobacterium profundum SS9
Subsystem of KBase model GCF_000196255.1, a genome-scale metabolic model of Photobacterium profundum SS9. It holds 12 reactions and 15 genes.
The model file names no subsystems; reactions are grouped by the subsystem or pathway that their identifiers have in BiGG, VMH, KEGG or MetaCyc, so a group may be only a fragment of its pathway.

reaction | equation | compartment | EC | gene rule | PMID
2-Methyl-3-oxopropanoate:NAD+ oxidoreductase (CoA-propanoylating) | NAD + CoA + 3-Oxo-2-methylpropanoate ⇌ NADH + CO2 + Propionyl-CoA | cytosol | 1.2.1.27 | PBPR_RS20780 or PBPR_RS24020 | -
propanoyl-CoA:oxaloacetate C-propanoyltransferase (thioester-hydrolysing, 1-carboxyethyl-forming) | H2O + Oxaloacetate + Propionyl-CoA → CoA + H+ + 2-Methylcitrate | cytosol | 2.3.3.5, 4.1.3.31 | PBPR_RS06320 and PBPR_RS19540 | -
2-Hydroxybutane-1,2,3-tricarboxylate hydro-lyase | 2-Methylcitrate ⇌ H2O + cis-2-Methylaconitate | cytosol | 4.2.1.79 | PBPR_RS19545 | -
(2S,3R)-3-Hydroxybutane-1,2,3-tricarboxylate hydro-lyase | Methylisocitrate ⇌ H2O + cis-2-Methylaconitate | cytosol | 4.2.1.99 | PBPR_RS16225 | -
propanoyl-CoA:formate C-propanoyltransferase | CoA + 2-Oxobutyrate ⇌ Formate + Propionyl-CoA | cytosol | 2.3.1.-, 2.3.1.54 | PBPR_RS02835 and PBPR_RS13995 | -
propanoyl-CoA:phosphate propanoyltransferase | Phosphate + Propionyl-CoA ⇌ CoA + Propionyl phosphate | cytosol | 2.3.1.-, 2.3.1.222, 2.3.1.8 | PBPR_RS14245 | -
ATP:propanoate phosphotransferase | ATP + Propionate ⇌ ADP + Propionyl phosphate | cytosol | 2.7.2.1, 2.7.2.15 | PBPR_RS18710 and PBPR_RS14240 | -
Propanoate:CoA ligase (ADP-forming) | ATP + CoA + Propionate ⇌ ADP + Phosphate + Propionyl-CoA | cytosol | 6.2.1.13 | PBPR_RS17270 and PBPR_RS19550 | -
(2S,3R)-3-hydroxybutane-1,2,3-tricarboxylate pyruvate-lyase (succinate-forming) | Methylisocitrate ⇌ Pyruvate + Succinate | cytosol | 4.1.3.30 | PBPR_RS19535 | -
glycerone-phosphate phosphate-lyase (methylglyoxal-forming) | Glycerone-phosphate → Phosphate + 2-Oxopropanal | cytosol | 4.2.3.3 | PBPR_RS06235 | -
ATP:propanoate adenylyltransferase | PPi + Propionyladenylate → ATP + Propionate | cytosol | 6.2.1.1, 6.2.1.17 | PBPR_RS17270 | -
Propionyladenylate:CoA propionyltransferase | CoA + Propionyladenylate → AMP + H+ + Propionyl-CoA | cytosol | 6.2.1.1, 6.2.1.17 | PBPR_RS17270 | -